One subsystem of Path2Models BMID000000142293, a genome-scale metabolic model of Streptococcus pneumoniae gamPNI0373: 1 reaction and 2 genes.
The model assigns no subsystems; reactions are grouped by the KEGG pathway of their KEGG reaction, so a group may be only a fragment of its pathway. Arrows are two-way because the pipeline did not curate directions.

1. 3,4-dihydroxyphenylethyleneglycol:NAD+ oxidoreductase, EC 1.1.1.1
   3,4-dihydroxyphenylethyleneglycol + NAD(+) <=> H(+) + NADH(2-) + 3,4-dihydroxymandelaldehyde  (intracellular)
   Genes: HMPREF1038_00340 or HMPREF1038_02021

Genes: HMPREF1038_00340, HMPREF1038_02021

Subsystem: Tyrosine metabolism